AGORA2 Acinetobacter calcoaceticus TG19585: genome-scale metabolic model of Acinetobacter calcoaceticus TG19585 (version 2.01)
AGORA2 reconstructs the metabolism of human-associated microbes: drafts from KBase/ModelSEED refined with the DEMETER pipeline (Heinken et al. 2023, PMID 36658342).

The model has 1968 reactions, 1910 metabolites and 1253 genes. Metabolites by compartment: cytosol 1618, extracellular space 146, periplasm 146.

Subsystems (reactions, genes):
- Transport, periplasmatic: 313, 0
- Glycerophospholipid metabolism: 192, 69
- Exchange/demand reaction: 161, 111
- Fatty acid synthesis: 136, 45
- Nucleotide interconversion: 66, 52
- Xenobiotics metabolism: 50, 56
- Arginine and proline metabolism: 40, 70
- Valine, leucine, and isoleucine metabolism: 39, 72
- Cell wall biosynthesis: 38, 35
- Folate metabolism: 30, 32
- Lipopolysaccharide biosynthesis: 30, 20
- Glycolysis/gluconeogenesis: 29, 51
- Flavonoid, isoflavonoid, and polyphenol metabolism: 27, 33
- Methionine and cysteine metabolism: 26, 41
- Glycine, serine, alanine, and threonine metabolism: 24, 42
- Phenylalanine metabolism: 24, 41
- NAD metabolism: 23, 29
- Reactions with no subsystem: 23, 14
- Ubiquinone and other terpenoid-quinone biosynthesis: 22, 11
- Citric acid cycle: 22, 28
- Fatty acid oxidation: 21, 33
- Pentose phosphate pathway: 20, 23
- Pyruvate metabolism: 19, 42
- Histidine metabolism: 19, 34
- Lysine metabolism: 18, 27
- Biotin metabolism: 18, 9
- Peptide metabolism: 18, 6
- Terpenoid backbone biosynthesis: 17, 15
- Tryptophan metabolism: 16, 37
- Aminosugar metabolism: 16, 23
- Purine catabolism: 15, 24
- Benzoate degradation: 14, 26
- Propanoate metabolism: 14, 27
- Tyrosine metabolism: 14, 36
- Butanoate metabolism: 14, 32
- Vitamin B6 metabolism: 14, 15
- Miscellaneous: 14, 34
- Thiamine metabolism: 14, 17
- Pyrimidine catabolism: 13, 13
- Glutamate metabolism: 13, 17
- Vitamin B12 metabolism: 13, 8
- Sulfur metabolism: 13, 23
- Vitamin B2 metabolism: 13, 22
- Glyoxylate and dicarboxylate metabolism: 13, 29
- CoA synthesis: 12, 11
- Glutathione metabolism: 12, 20
- Fructose and mannose metabolism: 12, 21
- Purine synthesis: 12, 13
- Alanine and aspartate metabolism: 12, 27
- Beta-alanine metabolism: 11, 23
- Pentose and glucuronate interconversions: 10, 12
- Urea cycle: 10, 15
- Pyrimidine synthesis: 9, 18
- Heme synthesis: 9, 8
- Inositol phosphate metabolism: 8, 12
- Nitrogen metabolism: 7, 6
- Vitamin A metabolism: 7, 14
- Drug metabolism: 7, 2
- Aminobenzoate degradation: 6, 10
- Others: 6, 12
- Fluorobenzoate degradation: 5, 4
- Nucleotide sugar metabolism: 5, 7
- Bile acid metabolism: 5, 10
- Cholesterol metabolism: 5, 4
- Methane metabolism: 5, 5
- Naphthalene degradation: 5, 4
- Unassigned: 5, 6
- Toluene degradation: 4, 11
- Steroid metabolism: 4, 12
- N-glycan degradation: 4, 4
- Atrazine degradation: 4, 6
- Phenylpropanoid biosynthesis: 4, 2
- Galactose metabolism: 4, 9
- O-glycan degradation: 4, 1
- Starch and sucrose metabolism: 4, 6
- Zeatin biosynthesis: 3, 3
- Tetrahydrobiopterin metabolism: 3, 3
- Nucleotide salvage pathway: 3, 3
- Sphingolipid metabolism: 3, 1
- Fatty acid biosynthesis: 3, 9
- Limonene and pinene degradation: 3, 3
- Porphyrin and chlorophyll metabolism: 3, 2
- ROS detoxification: 3, 8
- Biosynthesis of 12-, 14- and 16-membered macrolides: 2, 1
- Polycyclic aromatic hydrocarbon degradation: 2, 1
- Carbon fixation pathways in prokaryotes: 2, 17
- Squalene and cholesterol synthesis: 2, 3
- Diterpenoid biosynthesis: 2, 3
- tRNA Charging: 2, 3
- Geraniol degradation: 2, 11
- Histone phosphorylation: 2, 6
- Bile acid synthesis: 2, 11
- Selenoamino acid metabolism: 2, 7
- Xylene degradation: 1, 1
- Plant polysaccharide degradation: 1, 1
- Vitamin C metabolism: 1, 1
- C5-branched dibasic acid metabolism: 1, 2
- Diphthamide synthesis: 1, 1
- Nicotine degradation: 1, 1
- Arachidonic acid metabolism: 1, 4
- Biosynthesis of siderophore group nonribosomal peptides: 1, 6
- Transport, extracellular: 1, 1
- Ascorbate and aldarate metabolism: 1, 1
- Alkaloid synthesis: 1, 1
- Primary amine metabolism: 1, 1
- D-Arginine and D-ornithine metabolism: 1, 2
- Oxalate metabolism: 1, 1
- Cyanoamino acid metabolism: 1, 4
- CoA catabolism: 1, 2
- Oxidative phosphorylation: 1, 2
- Isoquinoline alkaloid biosynthesis: 1, 4
- Taurine and hypotaurine metabolism: 1, 2